A KEGG organism pathway
Organism: Mustela putorius furo (domestic ferret) (Eukaryotes > Animals > Mammals > Carnivora) (part 2 of 2)
The steps and any description are KEGG's general ones. This genome's genes are matched to them by orthology.

[Reaction sequence 2]
26. Crotonoyl-CoA <=> (S)-3-Hydroxybutanoyl-CoA. (S)-3-Hydroxybutanoyl-CoA <=> Crotonoyl-CoA + H2O (R03026, EC 4.2.1.17). Catalysed by enoyl-CoA hydratase: ECHS1; enoyl-CoA hydratase / 3-hydroxyacyl-CoA dehydrogenase / 3,2-trans-enoyl-CoA isomerase: EHHADH; enoyl-CoA hydratase / long-chain 3-hydroxyacyl-CoA dehydrogenase: HADHA.
27. (S)-3-Hydroxybutanoyl-CoA <=> Acetoacetyl-CoA. (S)-3-Hydroxybutanoyl-CoA + NAD+ <=> Acetoacetyl-CoA + NADH + H+ (R01975, EC 1.1.1.35). Catalysed by 3-hydroxyacyl-CoA dehydrogenase: HADH; enoyl-CoA hydratase / 3-hydroxyacyl-CoA dehydrogenase / 3,2-trans-enoyl-CoA isomerase: EHHADH.
28. Acetoacetyl-CoA <=> Acetyl-CoA. 2 Acetyl-CoA <=> CoA + Acetoacetyl-CoA (R00238, EC 2.3.1.16, 2.3.1.9). Catalysed by acetyl-CoA C-acetyltransferase: ACAT1, ACAT2; acetyl-CoA acyltransferase 2: ACAA2; acetyl-CoA acyltransferase: HADHB; acetyl-CoA acyltransferase 1: ACAA1.

[Reaction sequence 3]
1. Acyl-CoA + Acetyl-CoA => 3-Oxoacyl-CoA. Acyl-CoA + Acetyl-CoA <=> CoA + 3-Oxoacyl-CoA (R00391, EC 2.3.1.16). Catalysed by acetyl-CoA acyltransferase 2: ACAA2; acetyl-CoA acyltransferase: HADHB.
2. 3-Oxoacyl-CoA => (3S)-3-Hydroxyacyl-CoA. (3S)-3-Hydroxyacyl-CoA + NAD+ <=> 3-Oxoacyl-CoA + NADH + H+ (R01778, EC 1.1.1.211, 1.1.1.35). Catalysed by 3-hydroxyacyl-CoA dehydrogenase: HADH; enoyl-CoA hydratase / long-chain 3-hydroxyacyl-CoA dehydrogenase: HADHA.
3. (3S)-3-Hydroxyacyl-CoA => trans-2,3-Dehydroacyl-CoA. (3S)-3-Hydroxyacyl-CoA <=> trans-2,3-Dehydroacyl-CoA + H2O (R02685, EC 4.2.1.17). Catalysed by enoyl-CoA hydratase: ECHS1; enoyl-CoA hydratase / long-chain 3-hydroxyacyl-CoA dehydrogenase: HADHA.
4. trans-2,3-Dehydroacyl-CoA => Acyl-CoA. Acyl-CoA + NADP+ <=> trans-2,3-Dehydroacyl-CoA + NADPH + H+ (R07162, EC 1.3.1.38). Catalysed by mitochondrial enoyl-[acyl-carrier protein] reductase / trans-2-enoyl-CoA reductase: MECR.
5. From the substrate of step 1: Butanoyl-CoA + Acetyl-CoA <=> 3-Oxohexanoyl-CoA. Reaction R01177 (ACAT1, ACAT2, ACAA2, HADHB, ACAA1), as in step 24 of reaction sequence 2.
6. 3-Oxohexanoyl-CoA <=> (S)-Hydroxyhexanoyl-CoA. Reaction R04748 (HADH, EHHADH, HADHA), as in step 23 of reaction sequence 2.
7. (S)-Hydroxyhexanoyl-CoA <=> trans-Hex-2-enoyl-CoA. Reaction R04749 (ECHS1, EHHADH, HADHA), as in step 22 of reaction sequence 2.
8. trans-Hex-2-enoyl-CoA => Hexanoyl-CoA. trans-Hex-2-enoyl-CoA + NADPH + H+ <=> Hexanoyl-CoA + NADP+ (R06985, EC 1.3.1.38). Catalysed by mitochondrial enoyl-[acyl-carrier protein] reductase / trans-2-enoyl-CoA reductase: MECR.
9. Hexanoyl-CoA + Acetyl-CoA <=> 3-Oxooctanoyl-CoA. Reaction R04747 (ACAA2, HADHB, ACAA1), as in step 20 of reaction sequence 2.
10. 3-Oxooctanoyl-CoA <=> (S)-3-Hydroxyoctanoyl-CoA. Reaction R04745 (HADH, EHHADH, HADHA), as in step 19 of reaction sequence 2.
11. (S)-3-Hydroxyoctanoyl-CoA <=> trans-Oct-2-enoyl-CoA. Reaction R04746 (ECHS1, EHHADH, HADHA), as in step 18 of reaction sequence 2.
12. trans-Oct-2-enoyl-CoA => Octanoyl-CoA. Octanoyl-CoA + NADP+ <=> trans-Oct-2-enoyl-CoA + NADPH + H+ (R03776, EC 1.3.1.38). Catalysed by mitochondrial enoyl-[acyl-carrier protein] reductase / trans-2-enoyl-CoA reductase: MECR.
13. Octanoyl-CoA + Acetyl-CoA <=> 3-Oxodecanoyl-CoA. Reaction R03778 (ACAA2, HADHB, ACAA1), as in step 16 of reaction sequence 2.
14. 3-Oxodecanoyl-CoA <=> (S)-Hydroxydecanoyl-CoA. Reaction R04743 (HADH, EHHADH, HADHA), as in step 15 of reaction sequence 2.
15. (S)-Hydroxydecanoyl-CoA <=> trans-Dec-2-enoyl-CoA. Reaction R04744 (ECHS1, EHHADH, HADHA), as in step 14 of reaction sequence 2.
16. trans-Dec-2-enoyl-CoA => Decanoyl-CoA. Decanoyl-CoA + NADP+ <=> trans-Dec-2-enoyl-CoA + NADPH + H+ (R04753, EC 1.3.1.38). Catalysed by mitochondrial enoyl-[acyl-carrier protein] reductase / trans-2-enoyl-CoA reductase: MECR.
17. Decanoyl-CoA + Acetyl-CoA <=> 3-Oxododecanoyl-CoA. Reaction R04742 (ACAA2, HADHB, ACAA1), as in step 12 of reaction sequence 2.
18. 3-Oxododecanoyl-CoA <=> (S)-3-Hydroxydodecanoyl-CoA. Reaction R04741 (HADH, EHHADH, HADHA), as in step 11 of reaction sequence 2.
19. (S)-3-Hydroxydodecanoyl-CoA <=> 2-trans-Dodecenoyl-CoA. Reaction R04170 (ECHS1, EHHADH, HADHA), as in step 10 of reaction sequence 2.
20. 2-trans-Dodecenoyl-CoA => Lauroyl-CoA. Lauroyl-CoA + NADP+ <=> 2-trans-Dodecenoyl-CoA + NADPH + H+ (R03856, EC 1.3.1.38). Catalysed by mitochondrial enoyl-[acyl-carrier protein] reductase / trans-2-enoyl-CoA reductase: MECR.
21. Lauroyl-CoA + Acetyl-CoA <=> 3-Oxotetradecanoyl-CoA. Reaction R03858 (ACAA2, HADHB, ACAA1), as in step 8 of reaction sequence 2.
22. 3-Oxotetradecanoyl-CoA <=> (S)-3-Hydroxytetradecanoyl-CoA. Reaction R04739 (HADH, EHHADH, HADHA), as in step 7 of reaction sequence 2.
23. (S)-3-Hydroxytetradecanoyl-CoA <=> trans-Tetradec-2-enoyl-CoA. Reaction R04740 (ECHS1, EHHADH, HADHA), as in step 6 of reaction sequence 2.
24. trans-Tetradec-2-enoyl-CoA => Tetradecanoyl-CoA. Tetradecanoyl-CoA + NADP+ <=> trans-Tetradec-2-enoyl-CoA + NADPH + H+ (R03989, EC 1.3.1.38). Catalysed by mitochondrial enoyl-[acyl-carrier protein] reductase / trans-2-enoyl-CoA reductase: MECR.
25. Tetradecanoyl-CoA + Acetyl-CoA <=> 3-Oxopalmitoyl-CoA. Reaction R03991 (ACAA2, HADHB, ACAA1), as in step 4 of reaction sequence 2.
26. 3-Oxopalmitoyl-CoA <=> (S)-3-Hydroxyhexadecanoyl-CoA. Reaction R04737 (HADH, EHHADH, HADHA), as in step 3 of reaction sequence 2.
27. (S)-3-Hydroxyhexadecanoyl-CoA <=> trans-Hexadec-2-enoyl-CoA. Reaction R04738 (ECHS1, EHHADH, HADHA), as in step 2 of reaction sequence 2.
28. trans-Hexadec-2-enoyl-CoA => Palmitoyl-CoA. Palmitoyl-CoA + NADP+ <=> trans-Hexadec-2-enoyl-CoA + NADPH + H+ (R01278, EC 1.3.1.38). Catalysed by mitochondrial enoyl-[acyl-carrier protein] reductase / trans-2-enoyl-CoA reductase: MECR.

[Reaction sequence 4]
1. (6Z,9Z,12Z,15Z,18Z,21Z)-Tetracosahexaenoyl-CoA => (2E,6Z,9Z,12Z,15Z,18Z,21Z)-Tetracosaheptaenoyl-CoA. (6Z,9Z,12Z,15Z,18Z,21Z)-Tetracosahexaenoyl-CoA + Oxygen <=> (2E,6Z,9Z,12Z,15Z,18Z,21Z)-Tetracosaheptaenoyl-CoA + Hydrogen peroxide (R07934, EC 1.3.3.6). Catalysed by acyl-CoA oxidase: ACOX1, ACOX3.
2. (2E,6Z,9Z,12Z,15Z,18Z,21Z)-Tetracosaheptaenoyl-CoA => (3R,6Z,9Z,12Z,15Z,18Z,21Z)-3-Hydroxytetracosahexaenoyl-CoA. (3R,6Z,9Z,12Z,15Z,18Z,21Z)-3-Hydroxytetracosahexaenoyl-CoA <=> (2E,6Z,9Z,12Z,15Z,18Z,21Z)-Tetracosaheptaenoyl-CoA + H2O (R07935, EC 4.2.1.119). Catalysed by (3R)-3-hydroxyacyl-CoA dehydrogenase / 3a,7a,12a-trihydroxy-5b-cholest-24-enoyl-CoA hydratase / enoyl-CoA hydratase 2: HSD17B4 (101683185).
3. (3R,6Z,9Z,12Z,15Z,18Z,21Z)-3-Hydroxytetracosahexaenoyl-CoA => (6Z,9Z,12Z,15Z,18Z,21Z)-3-Oxotetracosahexaenoyl-CoA. (3R,6Z,9Z,12Z,15Z,18Z,21Z)-3-Hydroxytetracosahexaenoyl-CoA + NAD+ <=> (6Z,9Z,12Z,15Z,18Z,21Z)-3-Oxotetracosahexaenoyl-CoA + NADH + H+ (R07936, EC 1.1.1.-). Catalysed by (3R)-3-hydroxyacyl-CoA dehydrogenase / 3a,7a,12a-trihydroxy-5b-cholest-24-enoyl-CoA hydratase / enoyl-CoA hydratase 2: HSD17B4.
4. (6Z,9Z,12Z,15Z,18Z,21Z)-3-Oxotetracosahexaenoyl-CoA => (4Z,7Z,10Z,13Z,16Z,19Z)-Docosahexaenoyl-CoA. (4Z,7Z,10Z,13Z,16Z,19Z)-Docosahexaenoyl-CoA + Acetyl-CoA <=> CoA + (6Z,9Z,12Z,15Z,18Z,21Z)-3-Oxotetracosahexaenoyl-CoA (R07937, EC 2.3.1.16, 2.3.1.176). Catalysed by acetyl-CoA acyltransferase 1: ACAA1; sterol carrier protein 2: SCP2 (101683759).
5. New starting compound: (6Z,9Z,12Z,15Z,18Z)-Tetracosapentaenoyl-CoA => (2E,6Z,9Z,12Z,15Z,18Z)-Tetracosahexaenoyl-CoA. (6Z,9Z,12Z,15Z,18Z)-Tetracosapentaenoyl-CoA + Oxygen <=> (2E,6Z,9Z,12Z,15Z,18Z)-Tetracosahexaenoyl-CoA + Hydrogen peroxide (R07950, EC 1.3.3.6). Catalysed by acyl-CoA oxidase: ACOX1, ACOX3.
6. (2E,6Z,9Z,12Z,15Z,18Z)-Tetracosahexaenoyl-CoA => (3R,6Z,9Z,12Z,15Z,18Z)-3-Hydroxytetracosapentaenoyl-CoA. (3R,6Z,9Z,12Z,15Z,18Z)-3-Hydroxytetracosapentaenoyl-CoA <=> (2E,6Z,9Z,12Z,15Z,18Z)-Tetracosahexaenoyl-CoA + H2O (R07951, EC 4.2.1.119). Catalysed by (3R)-3-hydroxyacyl-CoA dehydrogenase / 3a,7a,12a-trihydroxy-5b-cholest-24-enoyl-CoA hydratase / enoyl-CoA hydratase 2: HSD17B4.
7. (3R,6Z,9Z,12Z,15Z,18Z)-3-Hydroxytetracosapentaenoyl-CoA => (6Z,9Z,12Z,15Z,18Z)-3-Oxotetracosapentaenoyl-CoA. (3R,6Z,9Z,12Z,15Z,18Z)-3-Hydroxytetracosapentaenoyl-CoA + NAD+ <=> (6Z,9Z,12Z,15Z,18Z)-3-Oxotetracosapentaenoyl-CoA + NADH + H+ (R07952, EC 1.1.1.-). Catalysed by (3R)-3-hydroxyacyl-CoA dehydrogenase / 3a,7a,12a-trihydroxy-5b-cholest-24-enoyl-CoA hydratase / enoyl-CoA hydratase 2: HSD17B4.
8. (6Z,9Z,12Z,15Z,18Z)-3-Oxotetracosapentaenoyl-CoA => (4Z,7Z,10Z,13Z,16Z)-Docosapentaenoyl-CoA. (4Z,7Z,10Z,13Z,16Z)-Docosapentaenoyl-CoA + Acetyl-CoA <=> CoA + (6Z,9Z,12Z,15Z,18Z)-3-Oxotetracosapentaenoyl-CoA (R07953, EC 2.3.1.16, 2.3.1.176). Catalysed by acetyl-CoA acyltransferase 1: ACAA1; sterol carrier protein 2: SCP2.

[Reaction sequence 5]
1. Acetyl-CoA => Malonyl-CoA. ATP + Acetyl-CoA + HCO3- <=> ADP + Orthophosphate + Malonyl-CoA (R00742, EC 6.4.1.2). Catalysed by acetyl-CoA carboxylase / biotin carboxylase 1: ACACA (101683917).
2. Malonyl-CoA => Malonyl-[acyl-carrier protein]. Malonyl-CoA + Acyl-carrier protein <=> CoA + Malonyl-[acyl-carrier protein] (R01626, EC 2.3.1.39, 2.3.1.85). Catalysed by [acyl-carrier-protein] S-malonyltransferase: MCAT (101689287); fatty acid synthase, animal type: FASN.
3. From the substrate of step 1: Acetyl-CoA => Acetyl-[acyl-carrier protein]. Acetyl-CoA + Acyl-carrier protein <=> CoA + Acetyl-[acyl-carrier protein] (R01624, EC 2.3.1.85). Catalysed by fatty acid synthase, animal type: FASN.
4. Acetyl-[acyl-carrier protein] + Malonyl-[acyl-carrier protein] => Acetoacetyl-[acp]. Reaction R04355 (FASN, OXSM), as in step 1 of reaction sequence 1.

[Further reactions]
  Hexadecanoic acid => Palmitoyl-CoA. ATP + Hexadecanoic acid + CoA <=> AMP + Palmitoyl-CoA + Diphosphate (R01280, EC 6.2.1.3). Catalysed by long-chain-fatty-acid---CoA ligase: ACSL6 (101669938), ACSL3 (101670970), ACSL4 (101681677), ACSL5 (101687846), ACSL1 (101692622); long-chain-fatty-acid---CoA ligase: ACSBG2 (101686059), ACSBG2 (101686534), ACSBG1 (101692364).
  Hexadecanoyl-[acp] => Hexadecanoic acid. Hexadecanoyl-[acp] + H2O <=> Acyl-carrier protein + Hexadecanoic acid (R01706, EC 2.3.1.85). Catalysed by fatty acid synthase, animal type: FASN.
  Hexadecanoyl-[acp] => 3-Oxostearoyl-[acp]. Hexadecanoyl-[acp] + Malonyl-[acyl-carrier protein] <=> 3-Oxostearoyl-[acp] + Acyl-carrier protein + CO2 (R07762, EC 2.3.1.179, 2.3.1.199). Catalysed by 3-oxoacyl-[acyl-carrier-protein] synthase II: OXSM; elongation of very long chain fatty acids protein 6: ELOVL6 (101682455).
  Palmitoyl-CoA => Hexadecanoic acid. Palmitoyl-CoA + H2O <=> CoA + Hexadecanoic acid (R01274, EC 3.1.2.22). Catalysed by palmitoyl-protein thioesterase: PPT1 (101674638).
  Palmitoyl-CoA => 3-Oxostearoyl-CoA. Malonyl-CoA + Palmitoyl-CoA <=> 3-Oxostearoyl-CoA + CoA + CO2 (R07758, EC 2.3.1.199). Catalysed by elongation of very long chain fatty acids protein 6: ELOVL6.
  3-Oxostearoyl-CoA => 3-Hydroxyoctadecanoyl-CoA. 3-Oxostearoyl-CoA + NADPH + H+ <=> 3-Hydroxyoctadecanoyl-CoA + NADP+ (R07759, EC 1.1.1.330). Catalysed by 17beta-estradiol 17-dehydrogenase / very-long-chain 3-oxoacyl-CoA reductase: HSD17B12 (101675135).
  3-Hydroxyoctadecanoyl-CoA => (2E)-Octadecenoyl-CoA. 3-Hydroxyoctadecanoyl-CoA <=> (2E)-Octadecenoyl-CoA + H2O (R07760, EC 4.2.1.134). Catalysed by very-long-chain (3R)-3-hydroxyacyl-CoA dehydratase: HACD1 (101672443), HACD2 (101678207), HACD4 (101679392), HACD3 (101686296).
  (2E)-Octadecenoyl-CoA => Stearoyl-CoA. (2E)-Octadecenoyl-CoA + NADPH + H+ <=> Stearoyl-CoA + NADP+ (R07761, EC 1.3.1.93). Catalysed by very-long-chain enoyl-CoA reductase: TECR (101676388).
  Links Stearoyl-CoA and Oleoyl-CoA. Stearoyl-CoA + 2 Ferrocytochrome b5 + Oxygen + 2 H+ <=> Oleoyl-CoA + 2 Ferricytochrome b5 + 2 H2O (R02222, EC 1.14.19.1). Catalysed by stearoyl-CoA desaturase (Delta-9 desaturase): SCD5 (101674601), SCD (101676778).
  Linoleoyl-CoA => gamma-Linolenoyl-CoA. Linoleoyl-CoA + 2 Ferrocytochrome b5 + Oxygen + 2 H+ <=> gamma-Linolenoyl-CoA + 2 Ferricytochrome b5 + 2 H2O (R03814, EC 1.14.19.3). Catalysed by acyl-CoA 6-desaturase (Delta-6 desaturase): FADS2 (101675571).
  (9Z,12Z,15Z)-Octadecatrienoyl-CoA => (6Z,9Z,12Z,15Z)-Octadecatetraenoyl-CoA. (9Z,12Z,15Z)-Octadecatrienoyl-CoA + 2 Ferrocytochrome b5 + Oxygen + 2 H+ <=> (6Z,9Z,12Z,15Z)-Octadecatetraenoyl-CoA + 2 Ferricytochrome b5 + 2 H2O (R07933, EC 1.14.19.3). Catalysed by acyl-CoA 6-desaturase (Delta-6 desaturase): FADS2.
  Oleoyl-CoA => (6Z,9Z)-Octadecadienoyl-CoA. Oleoyl-CoA + 2 Ferrocytochrome b5 + Oxygen + 2 H+ <=> (6Z,9Z)-Octadecadienoyl-CoA + 2 Ferricytochrome b5 + 2 H2O (R12167, EC 1.14.19.3). Catalysed by acyl-CoA 6-desaturase (Delta-6 desaturase): FADS2.
  L-Palmitoylcarnitine => Palmitoyl-CoA. Palmitoyl-CoA + L-Carnitine <=> CoA + L-Palmitoylcarnitine (R01923, EC 2.3.1.21). Catalysed by carnitine O-palmitoyltransferase 1, liver isoform: CPT1A (101686110); carnitine O-palmitoyltransferase 2: CPT2 (101681793); carnitine O-palmitoyltransferase 1, muscle isoform: CPT1B (101683852); carnitine O-palmitoyltransferase 1, brain isoform: CPT1C (101689666).
  (9Z,12Z,15Z,18Z,21Z)-Tetracosapentaenoyl-CoA => (6Z,9Z,12Z,15Z,18Z,21Z)-Tetracosahexaenoyl-CoA. (9Z,12Z,15Z,18Z,21Z)-Tetracosapentaenoyl-CoA + 2 Ferrocytochrome b5 + Oxygen + 2 H+ <=> (6Z,9Z,12Z,15Z,18Z,21Z)-Tetracosahexaenoyl-CoA + 2 Ferricytochrome b5 + 2 H2O (R11110, EC 1.14.19.3). Catalysed by acyl-CoA 6-desaturase (Delta-6 desaturase): FADS2.
  (9Z,12Z,15Z,18Z)-Tetracosatetraenoyl-CoA => (6Z,9Z,12Z,15Z,18Z)-Tetracosapentaenoyl-CoA. (9Z,12Z,15Z,18Z)-Tetracosatetraenoyl-CoA + 2 Ferrocytochrome b5 + Oxygen + 2 H+ <=> (6Z,9Z,12Z,15Z,18Z)-Tetracosapentaenoyl-CoA + 2 Ferricytochrome b5 + 2 H2O (R11111, EC 1.14.19.3). Catalysed by acyl-CoA 6-desaturase (Delta-6 desaturase): FADS2.
  Icosenoyl-CoA => (8Z,11Z)-Icosadienoyl-CoA. Icosenoyl-CoA + 2 Ferrocytochrome b5 + Oxygen + 2 H+ <=> (8Z,11Z)-Icosadienoyl-CoA + 2 Ferricytochrome b5 + 2 H2O (R12168, EC 1.14.19.3). Catalysed by acyl-CoA 6-desaturase (Delta-6 desaturase): FADS2.
  (8Z,11Z)-Icosadienoyl-CoA => (5Z,8Z,11Z)-Icosatrienoyl-CoA. (8Z,11Z)-Icosadienoyl-CoA + 2 Ferrocytochrome b5 + Oxygen + 2 H+ <=> (5Z,8Z,11Z)-Icosatrienoyl-CoA + 2 Ferricytochrome b5 + 2 H2O (R12169, EC 1.14.19.44). Catalysed by acyl-CoA (8-3)-desaturase (Delta-5 desaturase): FADS1 (101676081).
  (11Z,14Z,17Z)-Icosatrienoyl-CoA => (8Z,11Z,14Z,17Z)-Icosatetraenoyl-CoA. (11Z,14Z,17Z)-Icosatrienoyl-CoA + 2 Ferrocytochrome b5 + Oxygen + 2 H+ <=> (8Z,11Z,14Z,17Z)-Icosatetraenoyl-CoA + 2 Ferricytochrome b5 + 2 H2O (R12170, EC 1.14.19.3). Catalysed by acyl-CoA 6-desaturase (Delta-6 desaturase): FADS2.
  (8Z,11Z,14Z,17Z)-Icosatetraenoyl-CoA => (5Z,8Z,11Z,14Z,17Z)-Icosapentaenoyl-CoA. (8Z,11Z,14Z,17Z)-Icosatetraenoyl-CoA + 2 Ferrocytochrome b5 + Oxygen + 2 H+ <=> (5Z,8Z,11Z,14Z,17Z)-Icosapentaenoyl-CoA + 2 Ferricytochrome b5 + 2 H2O (R11060, EC 1.14.19.44). Catalysed by acyl-CoA (8-3)-desaturase (Delta-5 desaturase): FADS1.
  (11Z,14Z)-Icosadienoyl-CoA => 8,11,14-Eicosatrienoyl-CoA. (11Z,14Z)-Icosadienoyl-CoA + 2 Ferrocytochrome b5 + Oxygen + 2 H+ <=> 8,11,14-Eicosatrienoyl-CoA + 2 Ferricytochrome b5 + 2 H2O (R12171, EC 1.14.19.3). Catalysed by acyl-CoA 6-desaturase (Delta-6 desaturase): FADS2.
  8,11,14-Eicosatrienoyl-CoA => Arachidonyl-CoA. 8,11,14-Eicosatrienoyl-CoA + 2 Ferrocytochrome b5 + Oxygen + 2 H+ <=> Arachidonyl-CoA + 2 Ferricytochrome b5 + 2 H2O (R11059, EC 1.14.19.44). Catalysed by acyl-CoA (8-3)-desaturase (Delta-5 desaturase): FADS1.
  Malonate => Malonyl-CoA. ATP + Malonate + CoA <=> AMP + Diphosphate + Malonyl-CoA (R12300, EC 6.2.1.76, 6.2.1.-). Catalysed by malonyl-CoA/methylmalonyl-CoA synthetase: ACSF3 (101689787).

[Other genes on the map]
  ELOVL2 (101684694): elongation of very long chain fatty acids protein 2 isoform X1 [K10205; EC 2.3.1.199]
  ELOVL5 (101691109): elongation of very long chain fatty acids protein 5 isoform X1 [K10244; EC 2.3.1.199]
  ELOVL1 (101672748): elongation of very long chain fatty acids protein 1 [K10247; EC 2.3.1.199]
  ELOVL3 (101682460): elongation of very long chain fatty acids protein 3 [K10248; EC 2.3.1.199]
  ELOVL4 (101677575): elongation of very long chain fatty acids protein 4 [K10249; EC 2.3.1.199]
  ELOVL7 (101681386): elongation of very long chain fatty acids protein 7 [K10250; EC 2.3.1.199]
  HSD17B8 (101678329): estradiol 17-beta-dehydrogenase 8 isoform X1 [K13370; EC 1.1.1.62, 1.1.1.239]

The pathway described above: Fatty acid metabolism - Mustela putorius furo (domestic ferret)
KEGG pathway mpuf01212

[Modules complete in this genome]
  beta-Oxidation, acyl-CoA synthesis (M00086)
  Fatty acid elongation in endoplasmic reticulum (M00415)
  Fatty acid biosynthesis, initiation (M00082)
  Fatty acid biosynthesis, elongation (M00083)
  Fatty acid elongation in mitochondria (M00085)
  beta-Oxidation (M00087)
  beta-Oxidation, peroxisome, VLCFA (M00861)
